iCN718 strain model 470.2026: Sulfur metabolism
Organism: Acinetobacter baumannii strain 470.2026
6 reactions and 6 genes.

1. Sulfate adenylyltransferase (SADT), EC 2.7.7.4
   ATP C10H12N5O13P3 + H+ + Sulfate → Adenosine 5'-phosphosulfate + Diphosphate  (cytosol)
   Genes: ABAYE2790 and ABAYE2791

2. Adenylyl-sulfate kinase (ADSK), EC 2.7.1.25
   Adenosine 5'-phosphosulfate + ATP C10H12N5O13P3 → ADP C10H12N5O10P2 + H+ + 3'-Phosphoadenylyl sulfate  (cytosol)
   Genes: ABAYE2790

3. Phosphoadenylyl-sulfate reductase (thioredoxin) (PAPSR), EC 1.8.4.8
   3'-Phosphoadenylyl sulfate + Reduced thioredoxin → 2 H+ + Adenosine 3',5'-bisphosphate + Sulfite + Oxidized thioredoxin  (cytosol)
   Genes: ABAYE0709

4. 3',5'-bisphosphate nucleotidase (BPNT), EC 3.1.3.7, 3.1.3.97
   H2O + Adenosine 3',5'-bisphosphate → AMP C10H12N5O7P + Phosphate  (cytosol)
   Genes: ABAYE2037

5. Sulfite reductase (NADPH2) (SULR), EC 1.8.1.2
   5 H+ + 3 NADPH + Sulfite → 3 H2O + Hydrogen sulfide + 3 NADP+  (cytosol)
   Genes: ABAYE0634 or ABAYE0682

6. SULRSI
   3 H2O + 3 NADP+ + Selenite → 4 H+ + 3 NADPH + Selenate  (cytosol)
   Genes: ABAYE0634